Biosynthesis of cofactors - Methylobacterium currus (part 2 of 2)
KEGG pathway mee01240
Organism: Methylobacterium currus (Prokaryotes > Bacteria > Alphaproteobacteria > Methylobacterium)
The steps and any description are KEGG's general ones. This genome's genes are matched to them by orthology.

[Pimeloyl-ACP biosynthesis, BioC-BioH pathway, malonyl-ACP => pimeloyl-ACP (module M00572, partly present)]
Step 6: Glutaryl-[acp] methyl ester => 3-Ketopimeloyl-[acp] methyl ester. Glutaryl-[acp] methyl ester + Malonyl-[acyl-carrier protein] <=> 3-Ketopimeloyl-[acp] methyl ester + CO2 + Acyl-carrier protein (R10119, EC 2.3.1.179, 2.3.1.41). Catalysed by 3-oxoacyl-[acyl-carrier-protein] synthase I: DA075_09015; 3-oxoacyl-[acyl-carrier-protein] synthase II: DA075_09180, DA075_09185, fabF.
Step 7: 3-Ketopimeloyl-[acp] methyl ester => 3-Hydroxypimeloyl-[acp] methyl ester. 3-Ketopimeloyl-[acp] methyl ester + NADPH + H+ <=> 3-Hydroxypimeloyl-[acp] methyl ester + NADP+ (R10120, EC 1.1.1.100). Catalysed by 3-oxoacyl-[acyl-carrier protein] reductase: DA075_09175, fabG, DA075_16510, DA075_16995, DA075_32500, DA075_34150.
Step 8: 3-Hydroxypimeloyl-[acp] methyl ester => Enoylpimeloyl-[acp] methyl ester. 3-Hydroxypimeloyl-[acp] methyl ester <=> Enoylpimeloyl-[acp] methyl ester + H2O (R10121, EC 4.2.1.59). Catalysed by 3-hydroxyacyl-[acyl-carrier-protein] dehydratase: fabZ, DA075_09190.
Step 9: Enoylpimeloyl-[acp] methyl ester => Pimeloyl-[acyl-carrier protein] methyl ester. Enoylpimeloyl-[acp] methyl ester + NADPH + H+ <=> Pimeloyl-[acyl-carrier protein] methyl ester + NADP+ (R10122, EC 1.3.1.10). Catalysed by enoyl-[acyl-carrier protein] reductase I: DA075_09020, DA075_14300, DA075_20880.
Step 10: Pimeloyl-[acyl-carrier protein] methyl ester => Pimeloyl-[acyl-carrier protein]. Reaction R09725. No gene is listed for this step.

[Tetrahydrofolate biosynthesis, mediated by ribA and trpF, GTP => THF (module M00840, partly present)]
Step 1: GTP => 2,5-Diamino-6-(5-phospho-D-ribosylamino)pyrimidin-4(3H)-one. Reaction R00425 (DA075_16140, ribB), as in step 1 of module M00125.
Step 2: 2,5-Diamino-6-(5-phospho-D-ribosylamino)pyrimidin-4(3H)-one => Dihydroneopterin phosphate. Reaction R11072. No gene is listed for this step.
Step 3: Dihydroneopterin phosphate => 7,8-Dihydroneopterin. Reaction R04621. No gene is listed for this step.
Step 4: 7,8-Dihydroneopterin => 6-(Hydroxymethyl)-7,8-dihydropterin. 7,8-Dihydroneopterin <=> Glycolaldehyde + 6-(Hydroxymethyl)-7,8-dihydropterin (R03504, EC 4.1.2.25). Catalysed by 7,8-dihydroneopterin aldolase/epimerase/oxygenase: folB (DA075_09855).
Step 5: 6-(Hydroxymethyl)-7,8-dihydropterin => 6-Hydroxymethyl-7,8-dihydropterin diphosphate. ATP + 6-(Hydroxymethyl)-7,8-dihydropterin <=> AMP + 6-Hydroxymethyl-7,8-dihydropterin diphosphate (R03503, EC 2.7.6.3). Catalysed by 2-amino-4-hydroxy-6-hydroxymethyldihydropteridine diphosphokinase: folK (DA075_09860).
Step 6: From the product of step 4: 6-(Hydroxymethyl)-7,8-dihydropterin => Dihydropteroate. 6-(Hydroxymethyl)-7,8-dihydropterin + 4-Aminobenzoate <=> Dihydropteroate + H2O (R03066, EC 2.5.1.15). Catalysed by dihydropteroate synthase: folP (DA075_09850).
Step 7: From the product of step 5: 6-Hydroxymethyl-7,8-dihydropterin diphosphate => Dihydropteroate. 6-Hydroxymethyl-7,8-dihydropterin diphosphate + 4-Aminobenzoate <=> Diphosphate + Dihydropteroate (R03067, EC 2.5.1.15). Catalysed by dihydropteroate synthase: folP.
Step 8: Dihydropteroate => Dihydrofolate. ATP + Dihydropteroate + L-Glutamate <=> ADP + Orthophosphate + Dihydrofolate (R02237, EC 6.3.2.12, 6.3.2.17). Catalysed by dihydrofolate synthase / folylpolyglutamate synthase: DA075_15310, DA075_23450.
Step 9: Dihydrofolate <=> Tetrahydrofolate. Tetrahydrofolate + NAD+ <=> Dihydrofolate + NADH + H+ (R00936, EC 1.5.1.3). Catalysed by dihydrofolate reductase: DA075_17765. Alternatively: Tetrahydrofolate + NADP+ <=> Dihydrofolate + NADPH + H+ (R00939, EC 1.5.1.3). Catalysed by dihydrofolate reductase: DA075_17765.

[De novo pyrimidine biosynthesis, glutamine (+ PRPP) => UMP (module M00051, partly present)]
Step 1: L-Glutamine => Carbamoyl phosphate. 2 ATP + L-Glutamine + HCO3- + H2O <=> 2 ADP + Orthophosphate + L-Glutamate + Carbamoyl phosphate (R00575, EC 6.3.5.5). Catalysed by carbamoyl-phosphate synthase large subunit: DA075_23885; carbamoyl-phosphate synthase small subunit: DA075_29995.
Step 2: Carbamoyl phosphate => N-Carbamoyl-L-aspartate. Carbamoyl phosphate + L-Aspartate <=> Orthophosphate + N-Carbamoyl-L-aspartate (R01397, EC 2.1.3.2). Catalysed by aspartate carbamoyltransferase catalytic subunit: pyrB (DA075_04330).
Step 3: N-Carbamoyl-L-aspartate => (S)-Dihydroorotate. (S)-Dihydroorotate + H2O <=> N-Carbamoyl-L-aspartate (R01993, EC 3.5.2.3). Catalysed by dihydroorotase: DA075_04340, DA075_17815, DA075_31920.
Step 4: (S)-Dihydroorotate => Orotate. (S)-Dihydroorotate + Quinone <=> Orotate + Hydroquinone (R01868, EC 1.3.5.2). Catalysed by dihydroorotate dehydrogenase: DA075_03715.
Step 5: Orotate + 5-Phospho-alpha-D-ribose 1-diphosphate => Orotidine 5'-phosphate. Orotidine 5'-phosphate + Diphosphate <=> Orotate + 5-Phospho-alpha-D-ribose 1-diphosphate (R01870, EC 2.4.2.10). Catalysed by orotate phosphoribosyltransferase: DA075_15085.
Step 6: Orotidine 5'-phosphate => UMP. Orotidine 5'-phosphate <=> UMP + CO2 (R00965, EC 4.1.1.23). Catalysed by orotidine-5'-phosphate decarboxylase: DA075_00205.

[Ubiquinone biosynthesis, prokaryotes, chorismate (+ polyprenyl-PP) => ubiquinol (module M00117, partly present)]
Step 1: Chorismate <=> 4-Hydroxybenzoate. Reaction R01302. No gene is listed for this step.
Step 2: 4-Hydroxybenzoate + all-trans-Polyprenyl diphosphate => 4-Hydroxy-3-polyprenylbenzoate. all-trans-Polyprenyl diphosphate + 4-Hydroxybenzoate <=> 4-Hydroxy-3-polyprenylbenzoate + Diphosphate (R05000, EC 2.5.1.39). Catalysed by 4-hydroxybenzoate polyprenyltransferase: DA075_04820.
Step 3: 4-Hydroxy-3-polyprenylbenzoate => 2-Polyprenylphenol. 2-Polyprenylphenol + CO2 <=> 4-Hydroxy-3-polyprenylbenzoate (R04985, EC 4.1.1.98). Catalysed by flavin prenyltransferase: DA075_33395.
Step 4: 2-Polyprenylphenol => 2-Polyprenyl-6-hydroxyphenol. Reaction R08768. No gene is listed for this step.
Step 5: 2-Polyprenyl-6-hydroxyphenol => 2-Polyprenyl-6-methoxyphenol. 2-Polyprenyl-6-hydroxyphenol + S-Adenosyl-L-methionine <=> 2-Polyprenyl-6-methoxyphenol + S-Adenosyl-L-homocysteine (R08769, EC 2.1.1.222). Catalysed by 2-polyprenyl-6-hydroxyphenyl methylase / 3-demethylubiquinone-9 3-methyltransferase: DA075_19545.
Step 6: 2-Polyprenyl-6-methoxyphenol => 2-Methoxy-6-all-trans-polyprenyl-1,4-benzoquinol. 2-Polyprenyl-6-methoxyphenol + Oxygen <=> 2-Methoxy-6-all-trans-polyprenyl-1,4-benzoquinol + H2O (R12658, EC 1.14.13.-). Catalysed by 2-octaprenyl-6-methoxyphenol hydroxylase: DA075_11215, DA075_20730.
Step 7: 2-Methoxy-6-all-trans-polyprenyl-1,4-benzoquinol => 5-Methoxy-2-methyl-3-(all-trans-polyprenyl)benzene-1,4-diol. S-Adenosyl-L-methionine + 2-Methoxy-6-all-trans-polyprenyl-1,4-benzoquinol <=> S-Adenosyl-L-homocysteine + 5-Methoxy-2-methyl-3-(all-trans-polyprenyl)benzene-1,4-diol (R09737, EC 2.1.1.201). Catalysed by demethylmenaquinone methyltransferase / 2-methoxy-6-polyprenyl-1,4-benzoquinol methylase: DA075_32525.
Step 8: 5-Methoxy-2-methyl-3-(all-trans-polyprenyl)benzene-1,4-diol => 3-Demethylubiquinol. Reaction R12067. No gene is listed for this step.
Step 9: 3-Demethylubiquinol => Ubiquinol. S-Adenosyl-L-methionine + 3-Demethylubiquinol <=> S-Adenosyl-L-homocysteine + Ubiquinol (R12657, EC 2.1.1.64). Catalysed by 2-polyprenyl-6-hydroxyphenyl methylase / 3-demethylubiquinone-9 3-methyltransferase: DA075_19545.

[Thiamine biosynthesis, prokaryotes, AIR (+ DXP/glycine) => TMP/TPP (module M00895, partly present)]
Step 1: Sulfur-carrier protein => Adenylyl-[sulfur-carrier protein]. Reaction R07459. No gene is listed for this step.
Step 2: Adenylyl-[sulfur-carrier protein] => Thiocarboxy-[sulfur-carrier protein]. Reaction R07461. No gene is listed for this step.
Step 3: New starting compound: Glycine => Iminoglycine. Glycine + Oxygen <=> Iminoglycine + Hydrogen peroxide (R07463, EC 1.4.3.19). Catalysed by glycine oxidase: thiO (DA075_29960).
Step 4: 1-Deoxy-D-xylulose 5-phosphate + Iminoglycine + Thiocarboxy-[sulfur-carrier protein] => 2-[(2R,5Z)-2-Carboxy-4-methylthiazol-5(2H)-ylidene]ethyl phosphate. 1-Deoxy-D-xylulose 5-phosphate + Iminoglycine + Thiocarboxy-[sulfur-carrier protein] <=> 2-[(2R,5Z)-2-Carboxy-4-methylthiazol-5(2H)-ylidene]ethyl phosphate + Sulfur-carrier protein + 2 H2O (R10247, EC 2.8.1.10). Catalysed by thiazole synthase: thiG (DA075_09000).
Step 5: 2-[(2R,5Z)-2-Carboxy-4-methylthiazol-5(2H)-ylidene]ethyl phosphate => 2-(2-Carboxy-4-methylthiazol-5-yl)ethyl phosphate. Reaction R09977. No gene is listed for this step.
Step 6: New starting compound: Aminoimidazole ribotide => 4-Amino-2-methyl-5-(phosphooxymethyl)pyrimidine. Aminoimidazole ribotide + S-Adenosyl-L-methionine <=> 4-Amino-2-methyl-5-(phosphooxymethyl)pyrimidine + 5'-Deoxyadenosine + L-Methionine + Formate + CO (R03472, EC 4.1.99.17). Catalysed by phosphomethylpyrimidine synthase: DA075_26315.
Step 7: 4-Amino-2-methyl-5-(phosphooxymethyl)pyrimidine => 4-Amino-5-hydroxymethyl-2-methylpyrimidine diphosphate. ATP + 4-Amino-2-methyl-5-(phosphooxymethyl)pyrimidine <=> ADP + 4-Amino-5-hydroxymethyl-2-methylpyrimidine diphosphate (R04509, EC 2.7.4.7). Catalysed by hydroxymethylpyrimidine/phosphomethylpyrimidine kinase: thiD (DA075_27500).
Step 8: 4-Amino-5-hydroxymethyl-2-methylpyrimidine diphosphate + 2-(2-Carboxy-4-methylthiazol-5-yl)ethyl phosphate => Thiamin monophosphate. 4-Amino-5-hydroxymethyl-2-methylpyrimidine diphosphate + 2-(2-Carboxy-4-methylthiazol-5-yl)ethyl phosphate <=> Thiamin monophosphate + Diphosphate + CO2 (R10712, EC 2.5.1.3). Catalysed by thiamine-phosphate pyrophosphorylase: DA075_08995, DA075_25780, thiE (DA075_27505).
Step 9: Thiamin monophosphate => Thiamin diphosphate. ATP + Thiamin monophosphate <=> ADP + Thiamin diphosphate (R00617, EC 2.7.4.16). Catalysed by thiamine-monophosphate kinase: thiL (DA075_15210).

[Pyridoxal phosphate biosynthesis, erythrose-4P => pyridoxal-P (module M00124, partly present)]
Step 1: D-Erythrose 4-phosphate <=> 4-Phospho-D-erythronate. Reaction R01825. No gene is listed for this step.
Step 2: 4-Phospho-D-erythronate <=> 2-Oxo-3-hydroxy-4-phosphobutanoate. Reaction R04210. No gene is listed for this step.
Step 3: 2-Oxo-3-hydroxy-4-phosphobutanoate <=> O-Phospho-4-hydroxy-L-threonine. O-Phospho-4-hydroxy-L-threonine + 2-Oxoglutarate <=> 2-Oxo-3-hydroxy-4-phosphobutanoate + L-Glutamate (R05085, EC 2.6.1.52). Catalysed by phosphoserine aminotransferase: DA075_14170.
Step 4: O-Phospho-4-hydroxy-L-threonine => 2-Amino-3-oxo-4-phosphonooxybutyrate. O-Phospho-4-hydroxy-L-threonine + NAD+ <=> 2-Amino-3-oxo-4-phosphonooxybutyrate + NADH + H+ (R05681, EC 1.1.1.262). Catalysed by 4-hydroxythreonine-4-phosphate dehydrogenase: DA075_24135.
Step 5: 2-Amino-3-oxo-4-phosphonooxybutyrate => 3-Amino-2-oxopropyl phosphate. 2-Amino-3-oxo-4-phosphonooxybutyrate <=> 3-Amino-2-oxopropyl phosphate + CO2 (R07406, EC 1.1.1.262). Catalysed by 4-hydroxythreonine-4-phosphate dehydrogenase: DA075_24135.
Step 6: 3-Amino-2-oxopropyl phosphate => Pyridoxine phosphate. 3-Amino-2-oxopropyl phosphate + 1-Deoxy-D-xylulose 5-phosphate <=> Pyridoxine phosphate + Orthophosphate + 2 H2O (R05838, EC 2.6.99.2). Catalysed by pyridoxine 5-phosphate synthase: DA075_03345.
Step 7: Pyridoxine phosphate => Pyridoxal phosphate. Pyridoxine phosphate + Oxygen <=> Hydrogen peroxide + Pyridoxal phosphate (R00278, EC 1.4.3.5). Catalysed by pyridoxamine 5'-phosphate oxidase: DA075_06480, pdxH (DA075_14285).

[Pantothenate biosynthesis, valine/L-aspartate => pantothenate (module M00119, partly present)]
Step 1: L-Valine <=> 3-Methyl-2-oxobutanoic acid. L-Valine + 2-Oxoglutarate <=> 3-Methyl-2-oxobutanoic acid + L-Glutamate (R01214, EC 2.6.1.42). Catalysed by branched-chain amino acid aminotransferase: DA075_14770, DA075_15565, DA075_22240, DA075_24980.
Step 2: 3-Methyl-2-oxobutanoic acid => 2-Dehydropantoate. Reaction R01226. No gene is listed for this step.
Step 3: 2-Dehydropantoate => (R)-Pantoate. (R)-Pantoate + NADP+ <=> 2-Dehydropantoate + NADPH + H+ (R02472, EC 1.1.1.169). Catalysed by 2-dehydropantoate 2-reductase: DA075_14785, DA075_23095, DA075_26895.
Step 4: New starting compound: L-Aspartate => beta-Alanine. Reaction R00489. No gene is listed for this step.
Step 5: (R)-Pantoate + beta-Alanine => Pantothenate. ATP + (R)-Pantoate + beta-Alanine <=> AMP + Diphosphate + Pantothenate (R02473, EC 6.3.2.1). Catalysed by pantoate--beta-alanine ligase: DA075_12650.

[Methanofuran biosynthesis (module M00935, partly present)]
Step 1: D-Glyceraldehyde 3-phosphate => (5-Formylfuran-3-yl)methyl phosphate. (5-Formylfuran-3-yl)methyl phosphate + Orthophosphate + 2 H2O <=> 2 D-Glyceraldehyde 3-phosphate (R10935, EC 4.2.3.153). Catalysed by (5-formylfuran-3-yl)methyl phosphate synthase: DA075_05625.
Step 2: (5-Formylfuran-3-yl)methyl phosphate => [5-(Aminomethyl)furan-3-yl]methyl phosphate. Reaction R11038. No gene is listed for this step.
Step 3: [5-(Aminomethyl)furan-3-yl]methyl phosphate => [5-(Aminomethyl)furan-3-yl]methyl diphosphate. [5-(Aminomethyl)furan-3-yl]methyl phosphate + ATP <=> [5-(Aminomethyl)furan-3-yl]methyl diphosphate + ADP (R11039, EC 2.7.4.31). Catalysed by 5-(aminomethyl)-3-furanmethanol phosphate kinase: DA075_05620.
Step 4: New starting compound: L-Tyrosine => Tyramine. Reaction R00736. No gene is listed for this step.
Step 5: Tyramine => gamma-Glutamyltyramine. Reaction R10902. No gene is listed for this step.
Step 6: [5-(Aminomethyl)furan-3-yl]methyl diphosphate + gamma-Glutamyltyramine => (4-{4-[2-(gamma-L-Glutamylamino)ethyl]phenoxymethyl}furan-2-yl)methanamine. [5-(Aminomethyl)furan-3-yl]methyl diphosphate + gamma-Glutamyltyramine <=> (4-{4-[2-(gamma-L-Glutamylamino)ethyl]phenoxymethyl}furan-2-yl)methanamine + Diphosphate (R11040, EC 2.5.1.131). Catalysed by (4-(4-[2-(gamma-L-glutamylamino)ethyl]phenoxymethyl)furan-2-yl)methanamine synthase: DA075_05755.

[Further reactions]
- Demethylmenaquinol => Menaquinol. Demethylmenaquinol + S-Adenosyl-L-methionine <=> Menaquinol + S-Adenosyl-L-homocysteine (R09736, EC 2.1.1.163). Catalysed by demethylmenaquinone methyltransferase / 2-methoxy-6-polyprenyl-1,4-benzoquinol methylase: DA075_32525.
- Coproporphyrin III => Fe-coproporphyrin III. Fe-coproporphyrin III + 2 H+ <=> Coproporphyrin III + Fe2+ (R11329, EC 4.99.1.9). Catalysed by protoporphyrin/coproporphyrin ferrochelatase: DA075_19840.
- L-Formylkynurenine => L-Kynurenine. L-Formylkynurenine + H2O <=> Formate + L-Kynurenine (R01959, EC 3.5.1.9). Catalysed by arylformamidase: DA075_23480, DA075_24345.
- Glycine => 5-Aminolevulinate. Succinyl-CoA + Glycine <=> 5-Aminolevulinate + CoA + CO2 (R00830, EC 2.3.1.37). Catalysed by 5-aminolevulinate synthase: hemA (DA075_04110), hemA (DA075_16360).
- Sirohydrochlorin => Siroheme. Siroheme + 2 H+ <=> Fe2+ + Sirohydrochlorin (R02864, EC 4.99.1.4). Catalysed by uroporphyrin-III C-methyltransferase / precorrin-2 dehydrogenase / sirohydrochlorin ferrochelatase: cobA.
- D-Glucose 1-phosphate => UDP-glucose. UTP + D-Glucose 1-phosphate <=> Diphosphate + UDP-glucose (R00289, EC 2.7.7.9). Catalysed by UTP--glucose-1-phosphate uridylyltransferase: galU (DA075_05515).
- UDP-glucose => UDP-glucuronate. UDP-glucose + H2O + 2 NAD+ <=> UDP-glucuronate + 2 NADH + 2 H+ (R00286, EC 1.1.1.22). Catalysed by UDPglucose 6-dehydrogenase: DA075_06245.
- L-Gulonate => L-Gulono-1,4-lactone. L-Gulono-1,4-lactone + H2O <=> L-Gulonate (R02933, EC 3.1.1.17). Catalysed by gluconolactonase: DA075_02770, DA075_10500, DA075_21860, DA075_22525, DA075_26195.
- Dethiobiotin => Biotin. Dethiobiotin + Sulfur donor + 2 S-Adenosyl-L-methionine + 2 e- + 2 H+ <=> Biotin + 2 L-Methionine + 2 5'-Deoxyadenosine (R01078, EC 2.8.1.6). Catalysed by biotin synthase: bioB (DA075_32630).
- 3-Aminopropanal => beta-Alanine. 3-Aminopropanal + NAD+ + H2O <=> beta-Alanine + NADH + H+ (R00904, EC 1.2.1.3). Catalysed by aldehyde dehydrogenase (NAD+): DA075_01990, DA075_02040, DA075_29320.
- Chorismate => 4-Amino-4-deoxychorismate. Chorismate + L-Glutamine <=> 4-Amino-4-deoxychorismate + L-Glutamate (R01716, EC 2.6.1.85). Catalysed by para-aminobenzoate synthetase component II: DA075_22245; para-aminobenzoate synthetase component I: pabB (DA075_20750).
- Phylloquinone => Phylloquinol. Phylloquinone + NADH + H+ <=> Phylloquinol + NAD+ (R03816, EC 1.6.5.2). Catalysed by NAD(P)H dehydrogenase (quinone): DA075_32820; NAD(P)H dehydrogenase (quinone): DA075_21545.
- Heme => Heme O. Heme + H2O + trans,trans-Farnesyl diphosphate <=> Heme O + Diphosphate (R07411, EC 2.5.1.141). Catalysed by heme o synthase: DA075_22825.
- Heme O => Heme A. Heme O + H2O + 2 Acceptor <=> Heme A + 2 Reduced acceptor (R07412, EC 1.17.99.9). Catalysed by heme a synthase: DA075_09330.
- GTP => 7,8-Dihydroneopterin 3'-triphosphate. GTP + H2O <=> 7,8-Dihydroneopterin 3'-triphosphate + Formate (R00424, EC 3.5.4.16). Catalysed by GTP cyclohydrolase IA: folE (DA075_32700).
- 7,8-Dihydroneopterin 3'-triphosphate => 6-Pyruvoyltetrahydropterin. 7,8-Dihydroneopterin 3'-triphosphate <=> 6-Pyruvoyltetrahydropterin + Triphosphate (R04286, EC 4.2.3.12). Catalysed by 6-pyruvoyltetrahydropterin/6-carboxytetrahydropterin synthase: queD (DA075_30115).
- 4-Methyl-5-(2-phosphooxyethyl)thiazole + 4-Amino-5-hydroxymethyl-2-methylpyrimidine diphosphate => Thiamin monophosphate. 4-Amino-5-hydroxymethyl-2-methylpyrimidine diphosphate + 4-Methyl-5-(2-phosphooxyethyl)thiazole <=> Diphosphate + Thiamin monophosphate (R03223, EC 2.5.1.3). Catalysed by thiamine-phosphate pyrophosphorylase: DA075_08995, DA075_25780, thiE.
- Menaquinone => Menaquinol. Menaquinone + H+ + NADH <=> Menaquinol + NAD+ (R02964, EC 1.6.5.2). Catalysed by NAD(P)H dehydrogenase (quinone): DA075_32820; NAD(P)H dehydrogenase (quinone): DA075_21545.
- NAD+ => NADP+. ATP + NAD+ <=> ADP + NADP+ (R00104, EC 2.7.1.23). Catalysed by NAD+ kinase: DA075_06865.
- Dihydrofolate <=> Folate. Dihydrofolate + NAD+ <=> Folate + NADH + H+ (R02235, EC 1.5.1.3). Catalysed by dihydrofolate reductase: DA075_17765.
- Folate => Tetrahydrofolate. Tetrahydrofolate + 2 NAD+ <=> Folate + 2 NADH + 2 H+ (R00937, EC 1.5.1.3). Catalysed by dihydrofolate reductase: DA075_17765.
- Tetrahydrofolate <=> THF-L-glutamate. ATP + Tetrahydrofolate + L-Glutamate <=> ADP + Orthophosphate + THF-L-glutamate (R00942, EC 6.3.2.17). Catalysed by dihydrofolate synthase / folylpolyglutamate synthase: DA075_15310, DA075_23450.
- Folate => Tetrahydrofolate. Tetrahydrofolate + 2 NADP+ <=> Folate + 2 NADPH + 2 H+ (R00940, EC 1.5.1.3). Catalysed by dihydrofolate reductase: DA075_17765.
- Dihydrofolate <=> Folate. Dihydrofolate + NADP+ <=> Folate + NADPH + H+ (R02236, EC 1.5.1.3). Catalysed by dihydrofolate reductase: DA075_17765.
- UDP-glucuronate <=> UDP-D-galacturonate (R01385, EC 5.1.3.6). Catalysed by UDP-glucuronate 4-epimerase: DA075_12145.
- 4-Amino-5-hydroxymethyl-2-methylpyrimidine => 4-Amino-2-methyl-5-(phosphooxymethyl)pyrimidine. ATP + 4-Amino-5-hydroxymethyl-2-methylpyrimidine <=> ADP + 4-Amino-2-methyl-5-(phosphooxymethyl)pyrimidine (R03471, EC 2.7.1.49). Catalysed by hydroxymethylpyrimidine/phosphomethylpyrimidine kinase: thiD.
- Enzyme N6-(dihydrolipoyl)lysine <=> Enzyme N6-(lipoyl)lysine. Enzyme N6-(dihydrolipoyl)lysine + NAD+ <=> Enzyme N6-(lipoyl)lysine + NADH + H+ (R07618, EC 1.8.1.4). Catalysed by dihydrolipoyl dehydrogenase: lpdA (DA075_04155), lpdA (DA075_06270), DA075_12030, lpdA (DA075_15650), DA075_26150.
- Pyridoxal <=> Pyridoxal phosphate. ATP + Pyridoxal <=> ADP + Pyridoxal phosphate (R00174, EC 2.7.1.35). Catalysed by pyridoxine kinase: DA075_16875.
- L-Methionine => S-Adenosyl-L-methionine. Orthophosphate + Diphosphate + S-Adenosyl-L-methionine <=> ATP + L-Methionine + H2O (R00177, EC 2.5.1.6). Catalysed by S-adenosylmethionine synthetase: DA075_22670.
- Nicotinamide => Nicotinate. Nicotinamide + H2O <=> Nicotinate + Ammonia (R01268, EC 3.5.1.19). Catalysed by nicotinamidase/pyrazinamidase: DA075_20740.
- Nicotinate => Nicotinate D-ribonucleotide. Nicotinate D-ribonucleotide + Diphosphate + ADP + Orthophosphate <=> Nicotinate + 5-Phospho-alpha-D-ribose 1-diphosphate + ATP + H2O + H+ (R01724, EC 6.3.4.21). Catalysed by nicotinate phosphoribosyltransferase: pncB (DA075_01740).
- Cob(I)alamin => Cobamide coenzyme. ATP + Cob(I)alamin <=> Triphosphate + Cobamide coenzyme (R01492, EC 2.5.1.17). Catalysed by cob(I)alamin adenosyltransferase: DA075_31460; cob(I)alamin adenosyltransferase: cobO.
- Pyridoxine <=> Pyridoxine phosphate. ATP + Pyridoxine <=> ADP + Pyridoxine phosphate (R01909, EC 2.7.1.35). Catalysed by pyridoxine kinase: DA075_16875.
- 3-(4-Hydroxyphenyl)pyruvate => Homogentisate. 3-(4-Hydroxyphenyl)pyruvate + Oxygen <=> Homogentisate + CO2 (R02521, EC 1.13.11.27). Catalysed by 4-hydroxyphenylpyruvate dioxygenase: hppD (DA075_16930).
- 7,8-Dihydromethanopterin => 5,6,7,8-Tetrahydromethanopterin. 5,6,7,8-Tetrahydromethanopterin + NADP+ <=> 7,8-Dihydromethanopterin + H+ + NADPH (R03388, EC 1.5.1.47). Catalysed by dihydromethanopterin reductase: DA075_06570, DA075_29485.
- 5,6,7,8-Tetrahydromethanopterin => Tetrahydrosarcinapterin. ATP + 5,6,7,8-Tetrahydromethanopterin + L-Glutamate <=> ADP + Orthophosphate + Tetrahydrosarcinapterin (R09594, EC 6.3.2.33). Catalysed by tetrahydromethanopterin:alpha-L-glutamate ligase: DA075_05735.
- L-Cysteine => [Enzyme]-S-sulfanylcysteine. [Enzyme]-cysteine + L-Cysteine <=> [Enzyme]-S-sulfanylcysteine + L-Alanine (R07460, EC 2.8.1.7). Catalysed by cysteine desulfurase: DA075_21420.
- Reduced FMN => Dimethylbenzimidazole. Reduced FMN + Oxygen <=> Dimethylbenzimidazole + D-Erythrose 4-phosphate + H2O (R09083, EC 1.13.11.79). Catalysed by 5,6-dimethylbenzimidazole synthase: bluB (DA075_24195).
- 7,8-Dihydrobiopterin => Tetrahydrobiopterin. Tetrahydrobiopterin + NADP+ <=> 7,8-Dihydrobiopterin + NADPH + H+ (R11765, EC 1.5.1.3). Catalysed by dihydrofolate reductase: DA075_17765.
- THF-polyglutamate <=> THF-polyglutamate. ATP + THF-polyglutamate(n) + L-Glutamate <=> ADP + Orthophosphate + THF-polyglutamate(n+1) (R04241, EC 6.3.2.17). Catalysed by dihydrofolate synthase / folylpolyglutamate synthase: DA075_15310, DA075_23450.

[Modules complete in this genome]
- Adenine ribonucleotide biosynthesis, IMP => ADP,ATP (M00049)
- Pyrimidine ribonucleotide biosynthesis, UMP => UDP/UTP,CDP/CTP (M00052)
- C1-unit interconversion, prokaryotes (M00140)
- NAD biosynthesis, aspartate => quinolinate => NAD (M00115)
- Glutathione biosynthesis, glutamate => glutathione (M00118)
- Coenzyme A biosynthesis, pantothenate => CoA (M00120)
- Cobalamin biosynthesis, cobyrinate a,c-diamide => cobalamin (M00122)
- Lipoic acid biosynthesis, plants and bacteria, octanoyl-ACP => dihydrolipoyl-E2/H (M00881)
- Molybdenum cofactor biosynthesis, GTP => molybdenum cofactor (M00880)
